GCA_030296915.1 (dienerlab/2026_strain_course): D-galactosamine and N-acetyl-D-galactosamine degradation
Organism: an organism or community that the file does not name
4 reactions and 5 genes.

1. N-Acetyl-D-glucosamine-6-phosphate amidohydrolase, EC 3.5.1.25
   H2O + N-Acetyl-D-glucosamine 6-phosphate => Acetate + D-Glucosamine phosphate  (cytosol)
   Genes: AP028031_1_767

2. N-Acetyl-D-galactosamine 6-phosphate amidohydrolase, EC 3.5.1.25
   H2O + N-Acetyl-D-galactosamine 6-phosphate <=> Acetate + D-Galactosamine 6-phosphate  (cytosol)
   Genes: AP028031_1_767

3. ATP:D-tagatose-6-phosphate 1-phosphotransferase, EC 2.7.1.11
   ATP + D-Tagatose 6-phosphate => H+ + ADP + D-Tagatose 1,6-biphosphate  (cytosol)
   Genes: AP028031_1_251 or AP028031_1_97

4. D-tagatose 1,6-bisphosphate D-glyceraldehyde-3-phosphate-lyase (glycerone-phosphate-forming), EC 4.1.2.40
   D-Tagatose 1,6-biphosphate <=> Glycerone-phosphate + Glyceraldehyde3-phosphate  (cytosol)
   Genes: AP028031_1_2074 or AP028031_1_324

Genes: AP028031_1_2074, AP028031_1_324, AP028031_1_767, AP028031_1_251, AP028031_1_97